One subsystem of Pseudomonas_E_yamanorum_MAG_01_testmultiplegenomes (TheMEMOLab/SalmonMicrobialGenomeAtlas_SMGA), a genome-scale metabolic model of an organism or community that the file does not name: 5 reactions and 12 genes.

1. glutaryl-CoA dehydrogenase
   FAD + glutaryl-CoA(5-) + H+ -> crotonoyl-CoA(4-) + CO2 + FADH2  (cytosol)
   Genes: Pseudomonas_E_yamanorum_MAG_01__testmultiplegenomes.RAST.CDS.2182 or Pseudomonas_E_yamanorum_MAG_01__testmultiplegenomes.RAST.CDS.3095 or Pseudomonas_E_yamanorum_MAG_01__testmultiplegenomes.RAST.CDS.312 or Pseudomonas_E_yamanorum_MAG_01__testmultiplegenomes.RAST.CDS.210 or Pseudomonas_E_yamanorum_MAG_01__testmultiplegenomes.RAST.CDS.2301 or Pseudomonas_E_yamanorum_MAG_01__testmultiplegenomes.RAST.CDS.2687 or Pseudomonas_E_yamanorum_MAG_01__testmultiplegenomes.RAST.CDS.650 or Pseudomonas_E_yamanorum_MAG_01__testmultiplegenomes.RAST.CDS.645 or Pseudomonas_E_yamanorum_MAG_01__testmultiplegenomes.RAST.CDS.3089

2. acyl-CoA dehydrogenase (butanoyl-CoA), EC 1.3.1.44, 1.3.1.9, 1.3.99.2
   crotonoyl-CoA(4-) + H+ + NADH <-> Butanoyl-CoA + NAD+  (cytosol)
   Genes: Pseudomonas_E_yamanorum_MAG_01__testmultiplegenomes.RAST.CDS.2847

3. acyl-CoA dehydrogenase (butanoyl-CoA)
   Butanoyl-CoA + FAD -> crotonoyl-CoA(4-) + FADH2  (cytosol)
   Genes: Pseudomonas_E_yamanorum_MAG_01__testmultiplegenomes.RAST.CDS.2182 or Pseudomonas_E_yamanorum_MAG_01__testmultiplegenomes.RAST.CDS.312 or Pseudomonas_E_yamanorum_MAG_01__testmultiplegenomes.RAST.CDS.3095 or Pseudomonas_E_yamanorum_MAG_01__testmultiplegenomes.RAST.CDS.2301 or Pseudomonas_E_yamanorum_MAG_01__testmultiplegenomes.RAST.CDS.210 or Pseudomonas_E_yamanorum_MAG_01__testmultiplegenomes.RAST.CDS.2687 or Pseudomonas_E_yamanorum_MAG_01__testmultiplegenomes.RAST.CDS.650 or Pseudomonas_E_yamanorum_MAG_01__testmultiplegenomes.RAST.CDS.645 or Pseudomonas_E_yamanorum_MAG_01__testmultiplegenomes.RAST.CDS.3089

4. Hydroxymethylglutaryl-CoA lyase, EC 4.1.3.4
   Hydroxymethylglutaryl-CoA -> Acetoacetate + Acetyl-CoA  (cytosol)
   Genes: Pseudomonas_E_yamanorum_MAG_01__testmultiplegenomes.RAST.CDS.260

5. malate decarboxylating oxidoreductase (decarboxylating), EC 1.1.1.83
   D-Malate + NAD+ -> CO2 + NADH + Pyruvate  (cytosol)
   Genes: Pseudomonas_E_yamanorum_MAG_01__testmultiplegenomes.RAST.CDS.1697

Genes: Pseudomonas_E_yamanorum_MAG_01__testmultiplegenomes.RAST.CDS.2847, Pseudomonas_E_yamanorum_MAG_01__testmultiplegenomes.RAST.CDS.2182, Pseudomonas_E_yamanorum_MAG_01__testmultiplegenomes.RAST.CDS.312, Pseudomonas_E_yamanorum_MAG_01__testmultiplegenomes.RAST.CDS.3095, Pseudomonas_E_yamanorum_MAG_01__testmultiplegenomes.RAST.CDS.2301, Pseudomonas_E_yamanorum_MAG_01__testmultiplegenomes.RAST.CDS.210, Pseudomonas_E_yamanorum_MAG_01__testmultiplegenomes.RAST.CDS.2687, Pseudomonas_E_yamanorum_MAG_01__testmultiplegenomes.RAST.CDS.650, Pseudomonas_E_yamanorum_MAG_01__testmultiplegenomes.RAST.CDS.645, Pseudomonas_E_yamanorum_MAG_01__testmultiplegenomes.RAST.CDS.3089, Pseudomonas_E_yamanorum_MAG_01__testmultiplegenomes.RAST.CDS.260, Pseudomonas_E_yamanorum_MAG_01__testmultiplegenomes.RAST.CDS.1697

Subsystem: Butanoate metabolism